AGORA2 Escherichia coli KTE5: Phenylpropanoid biosynthesis
Organism: Escherichia coli KTE5
4 reactions and 2 genes.

reaction | equation | compartment | EC | gene rule | PMID
CALDHOR: Coniferyl aldehyde:NADP oxidoreductase | Coniferaldehyde + H2O + NADP+ <-> Ferulate + 2 H+ + NADPH | cytosol | - | WCE_RS19785 or WP_000173201.1 | -
CALDOR: Coniferyl aldehyde:NAD oxidoreductase | Coniferaldehyde + H2O + NAD+ <-> Ferulate + 2 H+ + NADH | cytosol | - | WCE_RS19785 or WP_000173201.1 | -
SALDOR: sinapoyl aldehyde:NADP oxidoreductase | H2O + NADP+ + Sinapaldehyde <-> 2 H+ + NADPH + Sinapate | cytosol | - | WCE_RS19785 or WP_000173201.1 | -
SPLALDOR: sinapoyl aldehyde:NAD oxidoreductase | H2O + NAD+ + Sinapaldehyde <-> 2 H+ + NADH + Sinapate | cytosol | - | WP_000173201.1 or WCE_RS19785 | -